Transport, extracellular in Blochmannia endosymbiont of Polyrhachis Hedomyrma turneri 675
Subsystem of EMBL GEMs Blochmannia endosymbiont of Polyrhachis Hedomyrma turneri 675, a genome-scale metabolic model of Blochmannia endosymbiont of Polyrhachis Hedomyrma turneri 675. It holds 19 reactions and 9 genes.
The model file names no subsystems; reactions are grouped by the subsystem or pathway that their identifiers have in BiGG, VMH, KEGG or MetaCyc, so a group may be only a fragment of its pathway.

reaction | equation | compartment | EC | gene rule | PMID
ACACt2: Acetoacetate transport via proton symport | Acetoacetate [extracellular space] + H+ [extracellular space] <-> Acetoacetate [cytosol] + H+ [cytosol] | several | - | - | -
ACALDt: Acetaldehyde reversible transport | Acetaldehyde [extracellular space] <-> Acetaldehyde [cytosol] | several | - | none (spontaneous) | -
ACMANApts: N-acetyl-D-mannosamine transport via PTS | Phosphoenolpyruvate [cytosol] + N-Acetyl-D-mannosamine [extracellular space] -> N-Acetyl-D-mannosamine 6-phosphate [cytosol] + Pyruvate [cytosol] | several | - | WP_046288906.1 and WP_046288907.1 and WP_046288908.1 and WP_046288961.1 and WP_046288962.1 | -
BZt: Benzoate transport (diffusion) | Benzoate [extracellular space] <-> Benzoate [cytosol] | several | - | none (spontaneous) | -
CO2t: CO2 transporter via diffusion | CO2 [extracellular space] <-> CO2 [cytosol] | several | - | none (spontaneous) | -
DADNt2: Deoxyadenosine transport in via proton symport | Deoxyadenosine [extracellular space] + H+ [extracellular space] -> Deoxyadenosine [cytosol] + H+ [cytosol] | several | - | WP_046288957.1 | -
DCYTt2: Deoxycytidine transport in via proton symport | Deoxycytidine [extracellular space] + H+ [extracellular space] -> Deoxycytidine [cytosol] + H+ [cytosol] | several | - | WP_046288957.1 | -
DURIt2: Deoxyuridine transport in via proton symport | Deoxyuridine [extracellular space] + H+ [extracellular space] -> Deoxyuridine [cytosol] + H+ [cytosol] | several | - | WP_046288957.1 | -
ETHAt: Ethanolamine transport via diffusion  extracellular | Ethanolamine [extracellular space] <-> Ethanolamine [cytosol] | several | - | - | -
FRUpts2: Fructose transport via PEP:Pyr PTS (f6p generating) | Phosphoenolpyruvate [cytosol] + D-Fructose [extracellular space] -> D-Fructose 6-phosphate [cytosol] + Pyruvate [cytosol] | several | - | WP_046288906.1 and WP_046288907.1 and WP_046288908.1 and WP_046288961.1 and WP_046288962.1 | -
H2Ot: H2O transport via diffusion | H2O [extracellular space] <-> H2O [cytosol] | several | - | none (spontaneous) | -
H2St | Hydrogen sulfide [extracellular space] <-> Hydrogen sulfide [cytosol] | several | - | none (spontaneous) | -
NAt3_1: Sodium proton antiporter  HNA is 11 | Sodium [cytosol] + H+ [extracellular space] -> H+ [cytosol] + Sodium [extracellular space] | several | - | WP_046288592.1 | -
NH4t: Ammonia reversible transport | Ammonium [extracellular space] <-> Ammonium [cytosol] | several | - | none (spontaneous) | -
NMNP: NMN permease | NMN [extracellular space] -> NMN [cytosol] | several | - | - | -
O2t: O2 transport  diffusion | O2 [extracellular space] <-> O2 [cytosol] | several | - | none (spontaneous) | -
PIt2r: Phosphate reversible transport via symport | H+ [extracellular space] + Phosphate [extracellular space] <-> H+ [cytosol] + Phosphate [cytosol] | several | - | WP_046288588.1 | -
SPMDt3: Spermidine transport out via proton antiport | Spermidine [cytosol] + H+ [extracellular space] -> H+ [cytosol] + Spermidine [extracellular space] | several | - | WP_046289096.1 | -
URIt2: Uridine transport in via proton symport | H+ [extracellular space] + Uridine [extracellular space] -> H+ [cytosol] + Uridine [cytosol] | several | - | WP_046288957.1 | -